Nucleotide metabolism - Streptomyces aureoverticillatus
KEGG pathway saov01232
Organism: Streptomyces aureoverticillatus (Prokaryotes > Bacteria > Actinomycetota > Streptomyces)
The steps and any description are KEGG's general ones. This genome's genes are matched to them by orthology.
Class: Pathway map

## Deoxyribonucleotide biosynthesis, ADP/GDP/CDP/UDP => dATP/dGTP/dCTP/dUTP (module M00053, complete in this genome)
Step 1: ADP => dADP. dADP + Thioredoxin disulfide + H2O <=> Thioredoxin + ADP (R02017, EC 1.17.4.1). Catalysed by ribonucleoside-diphosphate reductase alpha chain: G3H79_08745, G3H79_11710; ribonucleoside-diphosphate reductase beta chain: G3H79_11715.
Step 2: dADP <=> dATP. ATP + dADP <=> ADP + dATP (R01137, EC 2.7.4.6). Catalysed by nucleoside-diphosphate kinase: ndk (G3H79_24950).
Step 3: New starting compound: GDP => dGDP. dGDP + Thioredoxin disulfide + H2O <=> GDP + Thioredoxin (R02019, EC 1.17.4.1). Catalysed by ribonucleoside-diphosphate reductase alpha chain: G3H79_08745, G3H79_11710; ribonucleoside-diphosphate reductase beta chain: G3H79_11715.
Step 4: dGDP <=> dGTP. ATP + dGDP <=> ADP + dGTP (R01857, EC 2.7.4.6). Catalysed by nucleoside-diphosphate kinase: ndk.
Step 5: New starting compound: CDP => dCDP. dCDP + Thioredoxin disulfide + H2O <=> Thioredoxin + CDP (R02024, EC 1.17.4.1). Catalysed by ribonucleoside-diphosphate reductase alpha chain: G3H79_08745, G3H79_11710; ribonucleoside-diphosphate reductase beta chain: G3H79_11715.
Step 6: dCDP <=> dCTP. ATP + dCDP <=> ADP + dCTP (R02326, EC 2.7.4.6). Catalysed by nucleoside-diphosphate kinase: ndk.
Step 7: New starting compound: UDP <=> dUDP. dUDP + Thioredoxin disulfide + H2O <=> Thioredoxin + UDP (R02018, EC 1.17.4.1). Catalysed by ribonucleoside-diphosphate reductase alpha chain: G3H79_08745, G3H79_11710; ribonucleoside-diphosphate reductase beta chain: G3H79_11715.
Step 8: dUDP <=> dUTP. ATP + dUDP <=> ADP + dUTP (R02331, EC 2.7.4.6). Catalysed by nucleoside-diphosphate kinase: ndk.

## Pyrimidine deoxyribonucleotide biosynthesis, UDP => dTTP (module M00938, complete in this genome)
Step 1: UDP <=> dUDP. Reaction R02018 (G3H79_08745, G3H79_11710, G3H79_11715), as in step 7 of module M00053.
Step 2: dUDP <=> dUTP. Reaction R02331 (ndk), as in step 8 of module M00053.
Step 3: dUTP => dUMP. dUTP + H2O <=> dUMP + Diphosphate (R02100, EC 3.6.1.23). Catalysed by dUTP diphosphatase: dut (G3H79_08355).
Step 4: dUMP => dTMP. 5,10-Methylenetetrahydrofolate + dUMP + NADPH + H+ <=> Tetrahydrofolate + dTMP + NADP+ (R06613, EC 2.1.1.148). Catalysed by thymidylate synthase (FAD): G3H79_09095.
Step 5: dTMP => dTDP. ATP + dTMP <=> ADP + dTDP (R02094, EC 2.7.4.9). Catalysed by dTMP kinase: G3H79_16470.
Step 6: dTDP <=> dTTP. ATP + dTDP <=> ADP + dTTP (R02093, EC 2.7.4.6). Catalysed by nucleoside-diphosphate kinase: ndk.

## Guanine ribonucleotide biosynthesis, IMP => GDP,GTP (module M00050, complete in this genome)
Step 1: IMP => Xanthosine 5'-phosphate. IMP + NAD+ + H2O <=> Xanthosine 5'-phosphate + NADH + H+ (R01130, EC 1.1.1.205). Catalysed by IMP dehydrogenase: G3H79_14225, guaB (G3H79_14230).
Step 2: Xanthosine 5'-phosphate => GMP. ATP + Xanthosine 5'-phosphate + Ammonia <=> AMP + Diphosphate + GMP (R01230, EC 6.3.5.2). Catalysed by GMP synthase (glutamine-hydrolysing): guaA (G3H79_14150). Alternatively: ATP + Xanthosine 5'-phosphate + L-Glutamine + H2O <=> AMP + Diphosphate + GMP + L-Glutamate (R01231, EC 6.3.5.2). Catalysed by GMP synthase (glutamine-hydrolysing): guaA.
Step 3: GMP <=> GDP. ATP + GMP <=> ADP + GDP (R00332, EC 2.7.4.8). Catalysed by guanylate kinase: gmk (G3H79_31365).
Step 4: GDP <=> GTP. ATP + GDP <=> ADP + GTP (R00330, EC 2.7.4.6). Catalysed by nucleoside-diphosphate kinase: ndk.

## Pyrimidine ribonucleotide biosynthesis, UMP => UDP/UTP,CDP/CTP (module M00052, complete in this genome)
Step 1: UMP <=> UDP. ATP + UMP <=> ADP + UDP (R00158, EC 2.7.4.22). Catalysed by uridylate kinase: G3H79_09615.
Step 2: UDP <=> UTP. ATP + UDP <=> ADP + UTP (R00156, EC 2.7.4.6). Catalysed by nucleoside-diphosphate kinase: ndk.
Step 3: UTP => CTP. ATP + UTP + Ammonia <=> ADP + Orthophosphate + CTP (R00571, EC 6.3.4.2). Catalysed by CTP synthase: G3H79_29610. Alternatively: ATP + UTP + L-Glutamine + H2O <=> ADP + Orthophosphate + CTP + L-Glutamate (R00573, EC 6.3.4.2). Catalysed by CTP synthase: G3H79_29610.
Step 4: CTP <=> CDP. ATP + CDP <=> ADP + CTP (R00570, EC 2.7.4.6). Catalysed by nucleoside-diphosphate kinase: ndk.

## Adenine ribonucleotide degradation, AMP => Urate (module M00958, complete in this genome)
Step 1: AMP => IMP. Reaction R00181. No gene is listed for this step.
Step 2: IMP => Inosine. IMP + H2O <=> Inosine + Orthophosphate (R01126, EC 3.1.3.5). Catalysed by 5'-nucleotidase: G3H79_19765; 5'-nucleotidase: G3H79_23580.
Step 3: From the substrate of step 1: AMP => Adenosine. AMP + H2O <=> Adenosine + Orthophosphate (R00183, EC 3.1.3.5). Catalysed by 5'-nucleotidase: G3H79_19765; 5'-nucleotidase: G3H79_23580.
Step 4: Adenosine => Inosine. Adenosine + H2O <=> Inosine + Ammonia (R01560, EC 3.5.4.4). Catalysed by adenosine deaminase: G3H79_13350, G3H79_14660; purine-nucleoside/S-methyl-5'-thioadenosine phosphorylase / adenosine deaminase: pgeF (G3H79_27680).
Step 5: Inosine <=> Hypoxanthine. Inosine + Orthophosphate <=> Hypoxanthine + alpha-D-Ribose 1-phosphate (R01863, EC 2.4.2.1). Catalysed by purine-nucleoside phosphorylase: G3H79_13205; purine-nucleoside/S-methyl-5'-thioadenosine phosphorylase / adenosine deaminase: pgeF.
Step 6: Hypoxanthine => Xanthine. Hypoxanthine + NAD+ + H2O <=> Xanthine + NADH + H+ (R01768, EC 1.17.1.4). Catalysed by xanthine dehydrogenase YagR molybdenum-binding subunit: G3H79_00860, G3H79_01720; xanthine dehydrogenase YagS FAD-binding subunit: G3H79_00855, G3H79_01725; xanthine dehydrogenase YagT iron-sulfur-binding subunit: G3H79_00850, G3H79_01730.
Step 7: Xanthine => Urate. Xanthine + NAD+ + H2O <=> Urate + NADH + H+ (R02103, EC 1.17.1.4). Catalysed by xanthine dehydrogenase YagR molybdenum-binding subunit: G3H79_00860, G3H79_01720; xanthine dehydrogenase YagS FAD-binding subunit: G3H79_00855, G3H79_01725; xanthine dehydrogenase YagT iron-sulfur-binding subunit: G3H79_00850, G3H79_01730.

## Adenine ribonucleotide biosynthesis, IMP => ADP,ATP (module M00049, complete in this genome)
Step 1: IMP => N6-(1,2-Dicarboxyethyl)-AMP. GTP + IMP + L-Aspartate <=> GDP + Orthophosphate + N6-(1,2-Dicarboxyethyl)-AMP (R01135, EC 6.3.4.4). Catalysed by adenylosuccinate synthase: G3H79_16985.
Step 2: N6-(1,2-Dicarboxyethyl)-AMP => AMP. N6-(1,2-Dicarboxyethyl)-AMP <=> Fumarate + AMP (R01083, EC 4.3.2.2). Catalysed by adenylosuccinate lyase: G3H79_32665.
Step 3: AMP <=> ADP. ATP + AMP <=> 2 ADP (R00127, EC 2.7.4.3). Catalysed by adenylate kinase: G3H79_14450.
Step 4: ADP <=> ATP. ATP + NDP <=> ADP + Nucleoside triphosphate (R00331, EC 2.7.4.6). Catalysed by nucleoside-diphosphate kinase: ndk.

## Guanine ribonucleotide degradation, GMP => Urate (module M00959, partly present)
Step 1: GMP => Guanosine. GMP + H2O <=> Guanosine + Orthophosphate (R01227, EC 3.1.3.5). Catalysed by 5'-nucleotidase: G3H79_19765; 5'-nucleotidase: G3H79_23580.
Step 2: Guanosine <=> Guanine. Guanosine + Orthophosphate <=> Guanine + alpha-D-Ribose 1-phosphate (R02147, EC 2.4.2.1). Catalysed by purine-nucleoside phosphorylase: G3H79_13205; purine-nucleoside/S-methyl-5'-thioadenosine phosphorylase / adenosine deaminase: pgeF.
Step 3: Guanine => Xanthine. Reaction R01676. No gene is listed for this step.
Step 4: Xanthine => Urate. Reaction R02103 (G3H79_00860, G3H79_01720, G3H79_00855, G3H79_01725, G3H79_00850, G3H79_01730), as in step 7 of module M00958.

## Further reactions
  Adenine <=> AMP. AMP + Diphosphate <=> Adenine + 5-Phospho-alpha-D-ribose 1-diphosphate (R00190, EC 2.4.2.7). Catalysed by adenine phosphoribosyltransferase: G3H79_31180.
  Adenine => Hypoxanthine. Adenine + H2O <=> Hypoxanthine + Ammonia (R01244, EC 3.5.4.2). Catalysed by adenine deaminase: G3H79_25255.
  Hypoxanthine => IMP. IMP + Diphosphate <=> Hypoxanthine + 5-Phospho-alpha-D-ribose 1-diphosphate (R01132, EC 2.4.2.8). Catalysed by hypoxanthine phosphoribosyltransferase: hpt (G3H79_16135).
  GMP => IMP. IMP + Ammonia + NADP+ <=> GMP + NADPH + H+ (R01134, EC 1.7.1.7). Catalysed by GMP reductase: G3H79_31450.
  dGTP => Deoxyguanosine. dGTP + H2O <=> Deoxyguanosine + Triphosphate (R01856, EC 3.1.5.1). Catalysed by dGTPase: G3H79_25665, dgt (G3H79_38220).
  dGMP => Deoxyguanosine. dGMP + H2O <=> Deoxyguanosine + Orthophosphate (R01968, EC 3.1.3.5). Catalysed by 5'-nucleotidase: G3H79_19765; 5'-nucleotidase: G3H79_23580.
  Deoxyguanosine <=> Guanine. Deoxyguanosine + Orthophosphate <=> Guanine + 2-Deoxy-D-ribose 1-phosphate (R01969, EC 2.4.2.1). Catalysed by purine-nucleoside phosphorylase: G3H79_13205.
  Guanine => GMP. GMP + Diphosphate <=> Guanine + 5-Phospho-alpha-D-ribose 1-diphosphate (R01229, EC 2.4.2.8). Catalysed by hypoxanthine phosphoribosyltransferase: hpt.
  dGMP <=> dGDP. ATP + dGMP <=> ADP + dGDP (R02090, EC 2.7.4.8). Catalysed by guanylate kinase: gmk.
  Cytosine => Uracil. Cytosine + H2O <=> Uracil + Ammonia (R00974, EC 3.5.4.1). Catalysed by cytosine/creatinine deaminase: G3H79_14705.
  Uracil => UMP. UMP + Diphosphate <=> Uracil + 5-Phospho-alpha-D-ribose 1-diphosphate (R00966, EC 2.4.2.9). Catalysed by uracil phosphoribosyltransferase: upp (G3H79_19000); pyrimidine operon attenuation protein / uracil phosphoribosyltransferase: pyrR (G3H79_31320).
  UMP => Uridine. UMP + H2O <=> Uridine + Orthophosphate (R00963, EC 3.1.3.5). Catalysed by 5'-nucleotidase: G3H79_19765; 5'-nucleotidase: G3H79_23580.
  Uridine => UMP. ATP + Uridine <=> ADP + UMP (R00964, EC 2.7.1.48). Catalysed by uridine kinase: G3H79_13310.
  Uridine => UMP. GTP + Uridine <=> GDP + UMP (R00968, EC 2.7.1.48). Catalysed by uridine kinase: G3H79_13310.
  Uridine => Uracil. Uridine + H2O <=> Uracil + D-Ribose (R01080, EC 3.2.2.3). Catalysed by inosine/uridine nucleosidase: G3H79_38255.
  Uridine <=> Uracil. Uridine + Orthophosphate <=> Uracil + alpha-D-Ribose 1-phosphate (R01876, EC 2.4.2.3). Catalysed by uridine phosphorylase: G3H79_30380.
  CMP => Cytidine. CMP + H2O <=> Cytidine + Orthophosphate (R00511, EC 3.1.3.5). Catalysed by 5'-nucleotidase: G3H79_19765; 5'-nucleotidase: G3H79_23580.
  Cytidine => CMP. ATP + Cytidine <=> ADP + CMP (R00513, EC 2.7.1.48). Catalysed by uridine kinase: G3H79_13310.
  CMP <=> CDP. ATP + CMP <=> ADP + CDP (R00512, EC 2.7.4.25). Catalysed by CMP/dCMP kinase: G3H79_29690.
  Cytidine => CMP. GTP + Cytidine <=> GDP + CMP (R00517, EC 2.7.1.48). Catalysed by uridine kinase: G3H79_13310.
  Cytidine => Uridine. Cytidine + H2O <=> Uridine + Ammonia (R01878, EC 3.5.4.5). Catalysed by cytidine deaminase: G3H79_13425, G3H79_37585.
  dUMP => dUDP. ATP + dUMP <=> ADP + dUDP (R02098, EC 2.7.4.9). Catalysed by dTMP kinase: G3H79_16470.
  dUMP => Deoxyuridine. dUMP + H2O <=> Deoxyuridine + Orthophosphate (R02102, EC 3.1.3.5). Catalysed by 5'-nucleotidase: G3H79_19765; 5'-nucleotidase: G3H79_23580.
  Deoxyuridine => dUMP. ATP + Deoxyuridine <=> ADP + dUMP (R02099, EC 2.7.1.21). Catalysed by thymidine kinase: G3H79_08430.
  dCMP => Deoxycytidine. dCMP + H2O <=> Deoxycytidine + Orthophosphate (R01664, EC 3.1.3.5). Catalysed by 5'-nucleotidase: G3H79_19765; 5'-nucleotidase: G3H79_23580.
  dCMP <=> dCDP. ATP + dCMP <=> ADP + dCDP (R01665, EC 2.7.4.25). Catalysed by CMP/dCMP kinase: G3H79_29690.
  Deoxycytidine => Deoxyuridine. Deoxycytidine + H2O <=> Deoxyuridine + Ammonia (R02485, EC 3.5.4.5). Catalysed by cytidine deaminase: G3H79_13425, G3H79_37585.
  dCTP => dUTP. dCTP + H2O <=> dUTP + Ammonia (R02325, EC 3.5.4.13). Catalysed by dCTP deaminase: G3H79_17235.
  dTMP => Thymidine. dTMP + H2O <=> Thymidine + Orthophosphate (R01569, EC 3.1.3.5). Catalysed by 5'-nucleotidase: G3H79_19765; 5'-nucleotidase: G3H79_23580.
  Thymidine => dTMP. ATP + Thymidine <=> ADP + dTMP (R01567, EC 2.7.1.21). Catalysed by thymidine kinase: G3H79_08430.
  Thymidine <=> Thymine. Thymidine + Orthophosphate <=> Thymine + 2-Deoxy-D-ribose 1-phosphate (R01570, EC 2.4.2.4). Catalysed by thymidine phosphorylase: G3H79_13420.
  Inosine => Hypoxanthine. Inosine + H2O <=> Hypoxanthine + D-Ribose (R01770, EC 3.2.2.2). Catalysed by inosine/uridine nucleosidase: G3H79_38255.
  Adenosine <=> AMP. ATP + Adenosine <=> ADP + AMP (R00185, EC 2.7.1.20). Catalysed by adenosine kinase: G3H79_10640, G3H79_27270.
  Adenosine <=> Adenine. Adenosine + Orthophosphate <=> Adenine + alpha-D-Ribose 1-phosphate (R01561, EC 2.4.2.1). Catalysed by purine-nucleoside phosphorylase: G3H79_13205; purine-nucleoside/S-methyl-5'-thioadenosine phosphorylase / adenosine deaminase: pgeF.
  Xanthine => Xanthosine 5'-phosphate. Xanthosine 5'-phosphate + Diphosphate <=> Xanthine + 5-Phospho-alpha-D-ribose 1-diphosphate (R02142, EC 2.4.2.8). Catalysed by hypoxanthine phosphoribosyltransferase: hpt.
  Xanthosine 5'-phosphate => Xanthosine. Xanthosine 5'-phosphate + H2O <=> Xanthosine + Orthophosphate (R02719, EC 3.1.3.5). Catalysed by 5'-nucleotidase: G3H79_19765; 5'-nucleotidase: G3H79_23580.
  Xanthosine <=> Xanthine. Xanthosine + Orthophosphate <=> Xanthine + alpha-D-Ribose 1-phosphate (R02297, EC 2.4.2.1). Catalysed by purine-nucleoside phosphorylase: G3H79_13205.
  XTP => Xanthosine 5'-phosphate. XTP + H2O <=> Xanthosine 5'-phosphate + Diphosphate (R02720, EC 3.6.1.66). Catalysed by XTP/dITP diphosphohydrolase: rdgB (G3H79_23305).
  dIDP <=> dITP. ATP + dIDP <=> ADP + dITP (R03530, EC 2.7.4.6). Catalysed by nucleoside-diphosphate kinase: ndk.
  dITP => 2'-Deoxyinosine 5'-phosphate. dITP + H2O <=> 2'-Deoxyinosine 5'-phosphate + Diphosphate (R03531, EC 3.6.1.66). Catalysed by XTP/dITP diphosphohydrolase: rdgB.
  2'-Deoxyinosine 5'-phosphate => Deoxyinosine. 2'-Deoxyinosine 5'-phosphate + H2O <=> Deoxyinosine + Orthophosphate (R12958, EC 3.1.3.5). Catalysed by 5'-nucleotidase: G3H79_19765; 5'-nucleotidase: G3H79_23580.
  Deoxyinosine <=> Hypoxanthine. Deoxyinosine + Orthophosphate <=> Hypoxanthine + 2-Deoxy-D-ribose 1-phosphate (R02748, EC 2.4.2.1). Catalysed by purine-nucleoside phosphorylase: G3H79_13205.
  IDP <=> ITP. ATP + IDP <=> ADP + ITP (R00722, EC 2.7.4.6). Catalysed by nucleoside-diphosphate kinase: ndk.
  dAMP <=> dADP. ATP + dAMP <=> ADP + dADP (R01547, EC 2.7.4.3). Catalysed by adenylate kinase: G3H79_14450.
  dAMP => Deoxyadenosine. dAMP + H2O <=> Deoxyadenosine + Orthophosphate (R02088, EC 3.1.3.5). Catalysed by 5'-nucleotidase: G3H79_19765; 5'-nucleotidase: G3H79_23580.
  Deoxyadenosine => Deoxyinosine. Deoxyadenosine + H2O <=> Deoxyinosine + Ammonia (R02556, EC 3.5.4.4). Catalysed by adenosine deaminase: G3H79_13350, G3H79_14660.
  Deoxyadenosine <=> Adenine. Deoxyadenosine + Orthophosphate <=> Adenine + 2-Deoxy-D-ribose 1-phosphate (R02557, EC 2.4.2.1). Catalysed by purine-nucleoside phosphorylase: G3H79_13205.

## Modules complete in this genome
  Adenine ribonucleotide biosynthesis, IMP => ADP,ATP (M00049)
  Guanine ribonucleotide biosynthesis, IMP => GDP,GTP (M00050)
  Pyrimidine ribonucleotide biosynthesis, UMP => UDP/UTP,CDP/CTP (M00052)
  Deoxyribonucleotide biosynthesis, ADP/GDP/CDP/UDP => dATP/dGTP/dCTP/dUTP (M00053)
  Pyrimidine deoxyribonucleotide biosynthesis, UDP => dTTP (M00938)
  Adenine ribonucleotide degradation, AMP => Urate (M00958)
